AGORA2 Streptococcus agalactiae GB00865: Histidine metabolism
Organism: Streptococcus agalactiae GB00865
13 reactions and 5 genes.

1. ATP phosphoribosyltransferase (ATPPRT), EC 2.4.2.17
   ATP + 5-Phospho-alpha-D-ribose 1-diphosphate -> Diphosphate + 1-(5-Phosphoribosyl)-ATP  (cytosol)
   MetaNetX MNXR68424

2. phosphoribosyl-ATP pyrophosphatase (PRATPP), EC 3.6.1.31
   Water + 1-(5-Phosphoribosyl)-ATP -> proton + Diphosphate + 1-(5-Phosphoribosyl)-AMP  (cytosol)
   MetaNetX MNXR4426

3. phosphoribosyl-AMP cyclohydrolase (PRAMPC), EC 3.5.4.19
   Water + 1-(5-Phosphoribosyl)-AMP -> 1-(5-Phosphoribosyl)-5-[(5-phosphoribosylamino)methylideneamino]imidazole-4-carboxamide  (cytosol)
   MetaNetX MNXR4424

4. 1-(5-phosphoribosyl)-5-[(5-phosphoribosylamino)methylideneamino)imidazole-4-carboxamide isomerase (PRMICI), EC 5.3.1.16
   1-(5-Phosphoribosyl)-5-[(5-phosphoribosylamino)methylideneamino]imidazole-4-carboxamide <-> 5-[(5-phospho-1-deoxyribulos-1-ylamino)methylideneamino]-1-(5-phosphoribosyl)imidazole-4-carboxamide  (cytosol)
   MetaNetX MNXR4439

5. Imidazole-glycerol-3-phosphate synthase (IG3PS), EC 2.4.2.-
   L-glutamine + 5-[(5-phospho-1-deoxyribulos-1-ylamino)methylideneamino]-1-(5-phosphoribosyl)imidazole-4-carboxamide -> 5-Amino-1-(5-Phospho-D-ribosyl)imidazole-4-carboxamide + D-erythro-1-(Imidazol-4-yl)glycerol 3-phosphate + L-glutamate + proton  (cytosol)
   MetaNetX MNXR31741

6. imidazoleglycerol-phosphate dehydratase (IGPDH), EC 4.2.1.19
   D-erythro-1-(Imidazol-4-yl)glycerol 3-phosphate -> Water + 3-(Imidazol-4-yl)-2-oxopropyl phosphate  (cytosol)
   MetaNetX MNXR3090

7. Histidinol-phosphate aminotransferase (EC 2.6.1.9) (HSTPTr)
   2-Oxoglutarate + L-Histidinol phosphate <-> L-glutamate + 3-(Imidazol-4-yl)-2-oxopropyl phosphate  (cytosol)
   MetaNetX MNXR31722

8. formimidoylglutamase (FGLU), EC 3.5.3.8
   N-Formimidoyl-L-glutamate + Water + proton -> Formamide + L-glutamate  (cytosol)
   Genes: SAG0341_RS113515
   MetaNetX MNXR33152

9. histidinol-phosphatase (HISTP), EC 3.1.3.15
   Water + L-Histidinol phosphate -> L-Histidinol + hydrogenphosphate  (cytosol)
   MetaNetX MNXR2969

10. histidinol dehydrogenase (HISTD), EC 1.1.1.23
   Water + L-Histidinol + 2 Nicotinamide adenine dinucleotide -> 3 proton + L-histidine + 2 Nicotinamide adenine dinucleotide - reduced  (cytosol)
   MetaNetX MNXR2968

11. Histidine Decarboxylase (HISDC), EC 4.1.1.22, 4.1.1.28
   proton + L-histidine -> Carbon dioxide + Histamine  (cytosol)
   Genes: SAG0341_RS114045 or WP_000019267.1
   Rhea 20843; KEGG R01167; MetaNetX MNXR100581

12. Imidazole Acetaldeyde Dehydrogenase (IMACTD), EC 1.2.1.3
   Water + imidazole-4-acetaldehyde + Nicotinamide adenine dinucleotide -> 2 proton + imidazol-4-ylacetate + Nicotinamide adenine dinucleotide - reduced  (cytosol)
   Genes: WP_000323650.1
   Rhea 31062; KEGG R04065; MetaNetX MNXR95745

13. N-Formyl-L-aspartate amidohydrolase (NFASPAH)
   Water + N-Formyl-L-aspartate <-> L-aspartate + Formate  (cytosol)
   Genes: SAG0341_RS116095